One subsystem of iCHO_K1_published (KontoravdiLab/Bilevel-strain-design), a genome-scale metabolic model of an organism or community that the file does not name: 266 reactions and 32 genes (part 1 of 2).

reaction | equation | compartment | EC | gene rule | PMID
acetate mitochondrial transport via proton symport | acetate [cytosol] + H+ [cytosol] <-> acetate [mitochondria] + H+ [mitochondria] | several | - | 100775004 | -
Butyrate mitochondrial transport via proton symport, reversible | butyrate [cytosol] + H+ [cytosol] <-> butyrate [mitochondria] + H+ [mitochondria] | several | - | 100775004 | -
cholesterol intracellular transport | cholesterol [lysosome] <-> cholesterol [mitochondria] | several | - | 100759029 | -
cholesterol intracellular transport | cholesterol [endoplasmic reticulum] <-> cholesterol [mitochondria] | several | - | - | -
cholesterol intracellular transport | cholesterol [cytosol] <-> cholesterol [mitochondria] | several | - | - | -
L-carnitine transport out of mitochondria via diffusion | L-Carnitine [mitochondria] -> L-Carnitine [cytosol] | several | - | 100765000 | -
Facilitated diffusion | C20:4 carnitine [peroxisome] + L-Carnitine [cytosol] -> C20:4 carnitine [cytosol] + L-Carnitine [peroxisome] | several | - | - | -
deoxycytidine facilated transport in mitochondria | 2'-deoxycytidine [cytosol] <-> 2'-deoxycytidine [mitochondria] | several | - | 100754792 | -
dATP transport via ATP antiport | ATP(4-) [mitochondria] + dATP [cytosol] -> ATP(4-) [cytosol] + dATP [mitochondria] | several | - | - | -
phosphatidylethanolamine flippase | ATP(4-) [cytosol] + H2O [cytosol] + phosphatidylethanolamine [cytosol] -> ADP(3-) [cytosol] + H+ [cytosol] + phosphatidylethanolamine [mitochondria] + phosphate [cytosol] | several | - | 100763581 or 100774607 or 100756975 | -
ADP/ATP transporter, mitochondrial | ADP(3-) [cytosol] + ATP(4-) [mitochondria] -> ADP(3-) [mitochondria] + ATP(4-) [cytosol] | several | 2.7.4.6 | 100773145 or 100769087 or 100751779 or 100750759 or 100761654 | -
dADP transport via ADP antiport | ADP(3-) [mitochondria] + dADP [cytosol] -> ADP(3-) [cytosol] + dADP [mitochondria] | several | - | - | -
dADP transport via dCDP antiport | dADP [cytosol] + dCDP [mitochondria] <-> dADP [mitochondria] + dCDP [cytosol] | several | - | - | -
dADP transport via dGDP antiport | dADP [cytosol] + dGDP [mitochondria] <-> dADP [mitochondria] + dGDP [cytosol] | several | - | - | -
dUTP transport via dADP antiport | dADP [mitochondria] + dUTP [cytosol] -> dADP [cytosol] + dUTP [mitochondria] | several | - | - | -
dADP transport via ATP antiport | ATP(4-) [mitochondria] + dADP [cytosol] -> ATP(4-) [cytosol] + dADP [mitochondria] | several | - | - | -
phosphatidylserine flippase | ATP(4-) [cytosol] + H2O [cytosol] + phosphatidylserine [cytosol] -> ADP(3-) [cytosol] + H+ [cytosol] + phosphate [cytosol] + phosphatidylserine [mitochondria] | several | - | 100763581 or 100774607 or 100756975 | -
phosphatidylcholine flippase | ATP(4-) [cytosol] + H2O [cytosol] + Phosphatidylcholine [mitochondria] -> ADP(3-) [cytosol] + H+ [cytosol] + Phosphatidylcholine [cytosol] + phosphate [cytosol] | several | - | 100774607 | -
dTTP transport via dADP antiport | dADP [mitochondria] + dTTP [cytosol] -> dADP [cytosol] + dTTP [mitochondria] | several | - | - | -
dADP transport via dUDP antiport | dADP [cytosol] + dUDP [mitochondria] <-> dADP [mitochondria] + dUDP [cytosol] | several | - | - | -
dCTP transport via dADP antiport | dADP [mitochondria] + dCTP [cytosol] -> dADP [cytosol] + dCTP [mitochondria] | several | - | - | -
dADP transport via dTDP antiport | dADP [cytosol] + dTDP [mitochondria] <-> dADP [mitochondria] + dTDP [cytosol] | several | - | - | -
dGTP transport via dADP antiport | dADP [mitochondria] + dGTP [cytosol] -> dADP [cytosol] + dGTP [mitochondria] | several | - | - | -
dATP transport via dADP antiport | dADP [mitochondria] + dATP [cytosol] -> dADP [cytosol] + dATP [mitochondria] | several | - | - | -
dUDP transport via dTDP antiport | dTDP [mitochondria] + dUDP [cytosol] <-> dTDP [cytosol] + dUDP [mitochondria] | several | - | - | -
dTDP transport via ATP antiport | ATP(4-) [mitochondria] + dTDP [cytosol] -> ATP(4-) [cytosol] + dTDP [mitochondria] | several | - | - | -
dTDP transport via dGTP antiport | dGDP [mitochondria] + dTDP [cytosol] <-> dGDP [cytosol] + dTDP [mitochondria] | several | - | - | -
dUDP transport via dGDP antiport | dGDP [mitochondria] + dUDP [cytosol] <-> dGDP [cytosol] + dUDP [mitochondria] | several | - | - | -
dCDP transport via dGDP antiport | dCDP [cytosol] + dGDP [mitochondria] <-> dCDP [mitochondria] + dGDP [cytosol] | several | - | - | -
dUDP transport via dCDP antiport | dCDP [mitochondria] + dUDP [cytosol] <-> dCDP [cytosol] + dUDP [mitochondria] | several | - | - | -
dTDP transport via dCDP antiport | dCDP [mitochondria] + dTDP [cytosol] <-> dCDP [cytosol] + dTDP [mitochondria] | several | - | - | -
dCDP transport via ADP antiport | ADP(3-) [mitochondria] + dCDP [cytosol] -> ADP(3-) [cytosol] + dCDP [mitochondria] | several | - | - | -
dATP transport via dCDP antiport | dATP [cytosol] + dCDP [mitochondria] -> dATP [mitochondria] + dCDP [cytosol] | several | - | - | -
dCDP transport via ATP antiport | ATP(4-) [mitochondria] + dCDP [cytosol] -> ATP(4-) [cytosol] + dCDP [mitochondria] | several | - | - | -
dUTP transport via dCDP antiport | dCDP [mitochondria] + dUTP [cytosol] -> dCDP [cytosol] + dUTP [mitochondria] | several | - | - | -
dTTP transport via dCDP antiport | dCDP [mitochondria] + dTTP [cytosol] -> dCDP [cytosol] + dTTP [mitochondria] | several | - | - | -
dCTP transport via dCDP antiport | dCDP [mitochondria] + dCTP [cytosol] -> dCDP [cytosol] + dCTP [mitochondria] | several | - | - | -
dGTP transport via dCDP antiport | dCDP [mitochondria] + dGTP [cytosol] -> dCDP [cytosol] + dGTP [mitochondria] | several | - | - | -
dUTP transport via dTDP antiport | dTDP [mitochondria] + dUTP [cytosol] -> dTDP [cytosol] + dUTP [mitochondria] | several | - | - | -
dTDP transport via ADP antiport | ADP(3-) [mitochondria] + dTDP [cytosol] -> ADP(3-) [cytosol] + dTDP [mitochondria] | several | - | - | -
dTTP transport via dTDP antiport | dTDP [mitochondria] + dTTP [cytosol] -> dTDP [cytosol] + dTTP [mitochondria] | several | - | - | -
dATP transport via dTDP antiport | dATP [cytosol] + dTDP [mitochondria] -> dATP [mitochondria] + dTDP [cytosol] | several | - | - | -
dGTP transport via dTDP antiport | dGTP [cytosol] + dTDP [mitochondria] -> dGTP [mitochondria] + dTDP [cytosol] | several | - | - | -
dUTP transport via dUDP antiport | dUDP [mitochondria] + dUTP [cytosol] -> dUDP [cytosol] + dUTP [mitochondria] | several | - | - | -
dUDP transport via ADP antiport | ADP(3-) [mitochondria] + dUDP [cytosol] -> ADP(3-) [cytosol] + dUDP [mitochondria] | several | - | - | -
dTTP transport via dUDP antiport | dTTP [cytosol] + dUDP [mitochondria] -> dTTP [mitochondria] + dUDP [cytosol] | several | - | - | -
dUDP transport via ATP antiport | ATP(4-) [mitochondria] + dUDP [cytosol] -> ATP(4-) [cytosol] + dUDP [mitochondria] | several | - | - | -
dATP transport via dUDP antiport | dATP [cytosol] + dUDP [mitochondria] -> dATP [mitochondria] + dUDP [cytosol] | several | - | - | -
dCTP transport via dUDP antiport | dCTP [cytosol] + dUDP [mitochondria] -> dCTP [mitochondria] + dUDP [cytosol] | several | - | - | -
dGTP transport via dUDP antiport | dGTP [cytosol] + dUDP [mitochondria] -> dGTP [mitochondria] + dUDP [cytosol] | several | - | - | -
dGDP transport via ATP antiport | ATP(4-) [mitochondria] + dGDP [cytosol] -> ATP(4-) [cytosol] + dGDP [mitochondria] | several | - | - | -
dUTP transport via dGDP antiport | dGDP [mitochondria] + dUTP [cytosol] -> dGDP [cytosol] + dUTP [mitochondria] | several | - | - | -
Mitochondrial Carrier (MC) TCDB:2.A.29.16.1 | ADP(3-) [mitochondria] + dGDP [cytosol] -> ADP(3-) [cytosol] + dGDP [mitochondria] | several | - | - | -
dTTP transport via dGDP antiport | dGDP [mitochondria] + dTTP [cytosol] -> dGDP [cytosol] + dTTP [mitochondria] | several | - | - | -
dCTP transport via dGDP antiport | dCTP [cytosol] + dGDP [mitochondria] -> dCTP [mitochondria] + dGDP [cytosol] | several | - | - | -
dGTP transport via dGDP antiport | dGDP [mitochondria] + dGTP [cytosol] -> dGDP [cytosol] + dGTP [mitochondria] | several | - | - | -
dATP transport via dGDP antiport | dATP [cytosol] + dGDP [mitochondria] -> dATP [mitochondria] + dGDP [cytosol] | several | - | - | -
dATP transport via ADP antiport | ADP(3-) [mitochondria] + dATP [cytosol] -> ADP(3-) [cytosol] + dATP [mitochondria] | several | - | - | -
dUTP transport via ADP antiport | ADP(3-) [mitochondria] + dUTP [cytosol] -> ADP(3-) [cytosol] + dUTP [mitochondria] | several | - | - | -
dTTP transport via ADP antiport | ADP(3-) [mitochondria] + dTTP [cytosol] -> ADP(3-) [cytosol] + dTTP [mitochondria] | several | - | - | -
dCTP transport via ADP antiport | ADP(3-) [mitochondria] + dCTP [cytosol] -> ADP(3-) [cytosol] + dCTP [mitochondria] | several | - | - | -
dGTP transport via ADP antiport | ADP(3-) [mitochondria] + dGTP [cytosol] -> ADP(3-) [cytosol] + dGTP [mitochondria] | several | - | - | -
phosphatidylethanolamine scramblase | phosphatidylethanolamine [cytosol] <-> phosphatidylethanolamine [mitochondria] | several | - | - | -
dUTP transport via ATP antiport | ATP(4-) [mitochondria] + dUTP [cytosol] -> ATP(4-) [cytosol] + dUTP [mitochondria] | several | - | - | -
dTTP transport via ATP antiport | ATP(4-) [mitochondria] + dTTP [cytosol] -> ATP(4-) [cytosol] + dTTP [mitochondria] | several | - | - | -
dCTP transport via ATP antiport | ATP(4-) [mitochondria] + dCTP [cytosol] -> ATP(4-) [cytosol] + dCTP [mitochondria] | several | - | - | -
dGTP transport via ATP antiport | ATP(4-) [mitochondria] + dGTP [cytosol] -> ATP(4-) [cytosol] + dGTP [mitochondria] | several | - | - | -
Uncoupling protein | H+ [intermembrane space of the mitochondria] -> H+ [mitochondria] | several | - | 100758980 or 100758689 or 100772970 or 100758598 or 100770799 or 100767752 | -
L-lactate transport, mitochondrial | H+ [cytosol] + (S)-lactate [cytosol] <-> H+ [mitochondria] + (S)-lactate [mitochondria] | several | - | 100775004 | -
phosphate transporter, mitochondrial | H+ [cytosol] + phosphate [cytosol] <-> H+ [mitochondria] + phosphate [mitochondria] | several | - | 100758020 | -
Acetoacetate mitochondrial transport via H+ symport | acetoacetate [cytosol] + H+ [cytosol] <-> acetoacetate [mitochondria] + H+ [mitochondria] | several | - | 100775004 | -
Active transport | acetoacetate [cytosol] + pyruvate [mitochondria] <-> acetoacetate [mitochondria] + pyruvate [cytosol] | several | - | - | -
pyruvate transport, mitochondrial | pyruvate [cytosol] <-> pyruvate [mitochondria] | several | - | 100756279 and 100766986 | -
pyruvate mitochondrial transport via proton symport | H+ [cytosol] + pyruvate [cytosol] <-> H+ [mitochondria] + pyruvate [mitochondria] | several | - | 100775004 | -
acetone mitochondrial transport via proton symport | Acetone [cytosol] + H+ [cytosol] <-> Acetone [mitochondria] + H+ [mitochondria] | several | - | 100775004 | -
adenosine facilated transport in mitochondria | adenosine [cytosol] <-> adenosine [mitochondria] | several | - | 100754792 | -
S-Adenosyl-L-methionine reversible transport, mitochondrial | S-Adenosyl-L-homocysteine [mitochondria] + S-Adenosyl-L-methionine [cytosol] <-> S-Adenosyl-L-homocysteine [cytosol] + S-Adenosyl-L-methionine [mitochondria] | several | - | 100769239 | -
diffusion of S-Adenosyl-L-homocysteine | S-Adenosyl-L-homocysteine [mitochondria] <-> S-Adenosyl-L-homocysteine [cytosol] | several | - | - | -
diffusion of S-Adenosyl-L-methionine | S-Adenosyl-L-methionine [cytosol] <-> S-Adenosyl-L-methionine [mitochondria] | several | - | - | -
CoA transporter | CoA [cytosol] <-> CoA [mitochondria] | several | - | 100761558 | -
cytidine facilated transport in mitochondria | Cytidine [cytosol] <-> Cytidine [mitochondria] | several | - | 100754792 | -
Fumarate:sulfite antiport, mitochondrial | Fumarate [cytosol] + sulfite [mitochondria] <-> Fumarate [mitochondria] + sulfite [cytosol] | several | - | 100766192 | -
Fumarate:sulfate antiport, mitochondrial | Fumarate [cytosol] + sulfate [mitochondria] <-> Fumarate [mitochondria] + sulfate [cytosol] | several | - | 100766192 | -
fumarate transport, mitochondrial | Fumarate [cytosol] + phosphate [mitochondria] <-> Fumarate [mitochondria] + phosphate [cytosol] | several | - | 100766192 | -
Fumarate:thiosulfate antiport, mitochondrial | Fumarate [cytosol] + thiosulfate(2-) [mitochondria] <-> Fumarate [mitochondria] + thiosulfate(2-) [cytosol] | several | - | 100766192 | -
Mitochondrial Carrier (MC) TCDB:2.A.29.2.2 | Fumarate [cytosol] + Succinate [mitochondria] <-> Fumarate [mitochondria] + Succinate [cytosol] | several | - | - | -
Mitochondrial Carrier (MC) TCDB:2.A.29.2.2 | Fumarate [cytosol] + (S)-malate(2-) [mitochondria] <-> Fumarate [mitochondria] + (S)-malate(2-) [cytosol] | several | - | - | -
alpha-ketoglutarate/malate transporter | 2-Oxoglutarate [mitochondria] + (S)-malate(2-) [cytosol] <-> 2-Oxoglutarate [cytosol] + (S)-malate(2-) [mitochondria] | several | - | 100770598 | -
Mitochondrial Carrier (MC) TCDB:2.A.29.2.2 | 2-Oxoglutarate [cytosol] + Succinate [mitochondria] <-> 2-Oxoglutarate [mitochondria] + Succinate [cytosol] | several | - | - | -
Mitochondrial Carrier (MC) TCDB:2.A.29.7.2 | 2-Oxoglutarate [cytosol] + Citrate [mitochondria] <-> 2-Oxoglutarate [mitochondria] + Citrate [cytosol] | several | - | - | -
Mitochondrial Carrier (MC) TCDB:2.A.29.7.2 | Cis-aconitate(3-); (1Z)-prop-1-ene-1,2,3-tricarboxylat [mitochondria] + 2-Oxoglutarate [cytosol] <-> Cis-aconitate(3-); (1Z)-prop-1-ene-1,2,3-tricarboxylat [cytosol] + 2-Oxoglutarate [mitochondria] | several | - | - | -
Mitochondrial Carrier (MC) TCDB:2.A.29.7.2 | Cis-aconitate(3-); (1Z)-prop-1-ene-1,2,3-tricarboxylat [cytosol] + Citrate [mitochondria] <-> Cis-aconitate(3-); (1Z)-prop-1-ene-1,2,3-tricarboxylat [mitochondria] + Citrate [cytosol] | several | - | - | -
Mitochondrial Carrier (MC) TCDB:2.A.29.7.2 | Cis-aconitate(3-); (1Z)-prop-1-ene-1,2,3-tricarboxylat [cytosol] + Isocitrate [mitochondria] <-> Cis-aconitate(3-); (1Z)-prop-1-ene-1,2,3-tricarboxylat [mitochondria] + Isocitrate [cytosol] | several | - | - | -
Mitochondrial Carrier (MC) TCDB:2.A.29.7.2 | Cis-aconitate(3-); (1Z)-prop-1-ene-1,2,3-tricarboxylat [mitochondria] + Succinate [cytosol] <-> Cis-aconitate(3-); (1Z)-prop-1-ene-1,2,3-tricarboxylat [cytosol] + Succinate [mitochondria] | several | - | - | -
Mitochondrial Carrier (MC) TCDB:2.A.29.7.2 | Cis-aconitate(3-); (1Z)-prop-1-ene-1,2,3-tricarboxylat [mitochondria] + (S)-malate(2-) [cytosol] <-> Cis-aconitate(3-); (1Z)-prop-1-ene-1,2,3-tricarboxylat [cytosol] + (S)-malate(2-) [mitochondria] | several | - | - | -
Mitochondrial Carrier (MC) TCDB:2.A.29.7.2 | Cis-aconitate(3-); (1Z)-prop-1-ene-1,2,3-tricarboxylat [mitochondria] + oxalate(2-) [cytosol] <-> Cis-aconitate(3-); (1Z)-prop-1-ene-1,2,3-tricarboxylat [cytosol] + oxalate(2-) [mitochondria] | several | - | - | -
Mitochondrial Carrier (MC) TCDB:2.A.29.7.2 | Cis-aconitate(3-); (1Z)-prop-1-ene-1,2,3-tricarboxylat [cytosol] + 2-Oxoglutarate [mitochondria] + H+ [cytosol] -> Cis-aconitate(3-); (1Z)-prop-1-ene-1,2,3-tricarboxylat [mitochondria] + 2-Oxoglutarate [cytosol] + H+ [mitochondria] | several | - | - | -
Mitochondrial Carrier (MC) TCDB:2.A.29.7.2 | Cis-aconitate(3-); (1Z)-prop-1-ene-1,2,3-tricarboxylat [mitochondria] + Phosphoenolpyruvate [cytosol] <-> Cis-aconitate(3-); (1Z)-prop-1-ene-1,2,3-tricarboxylat [cytosol] + Phosphoenolpyruvate [mitochondria] | several | - | - | -
Mitochondrial Carrier (MC) TCDB:2.A.29.7.2 | Cis-aconitate(3-); (1Z)-prop-1-ene-1,2,3-tricarboxylat [cytosol] + H+ [cytosol] + Succinate [mitochondria] -> Cis-aconitate(3-); (1Z)-prop-1-ene-1,2,3-tricarboxylat [mitochondria] + H+ [mitochondria] + Succinate [cytosol] | several | - | - | -
succinate transport, mitochondrial | phosphate [mitochondria] + Succinate [cytosol] <-> phosphate [cytosol] + Succinate [mitochondria] | several | - | 100766192 | -
Mitochondrial Carrier (MC) TCDB:2.A.29.2.2 | sulfate [mitochondria] + Succinate [cytosol] <-> sulfate [cytosol] + Succinate [mitochondria] | several | - | - | -
Malate:sulfate antiport, mitochondrial | (S)-malate(2-) [cytosol] + sulfate [mitochondria] <-> (S)-malate(2-) [mitochondria] + sulfate [cytosol] | several | - | 100766192 | -
citrate transport, mitochondrial | Citrate [cytosol] + (S)-malate(2-) [mitochondria] <-> Citrate [mitochondria] + (S)-malate(2-) [cytosol] | several | - | 100751442 | -
citrate transport, mitochondrial | Citrate [cytosol] + Phosphoenolpyruvate [mitochondria] <-> Citrate [mitochondria] + Phosphoenolpyruvate [cytosol] | several | - | 100751442 | -
Mitochondrial Carrier (MC) TCDB:2.A.29.7.2 | Citrate [cytosol] + Succinate [mitochondria] <-> Citrate [mitochondria] + Succinate [cytosol] | several | - | - | -
Mitochondrial Carrier (MC) TCDB:2.A.29.7.2 | Citrate [cytosol] + Isocitrate [mitochondria] <-> Citrate [mitochondria] + Isocitrate [cytosol] | several | - | - | -
Mitochondrial Carrier (MC) TCDB:2.A.29.7.2 | Citrate [mitochondria] + oxalate(2-) [cytosol] <-> Citrate [cytosol] + oxalate(2-) [mitochondria] | several | - | - | -
Mitochondrial Carrier (MC) TCDB:2.A.29.7.2 | 2-Oxoglutarate [mitochondria] + Citrate [cytosol] + H+ [cytosol] -> 2-Oxoglutarate [cytosol] + Citrate [mitochondria] + H+ [mitochondria] | several | - | - | -
Mitochondrial Carrier (MC) TCDB:2.A.29.2.7 | 2-Oxoglutarate [cytosol] + phosphate [mitochondria] <-> 2-Oxoglutarate [mitochondria] + phosphate [cytosol] | several | - | - | -
Mitochondrial Carrier (MC) TCDB:2.A.29.7.2 | 2-Oxoglutarate [mitochondria] + H+ [cytosol] + Isocitrate [cytosol] -> 2-Oxoglutarate [cytosol] + H+ [mitochondria] + Isocitrate [mitochondria] | several | - | - | -
Mitochondrial Carrier (MC) TCDB:2.A.29.2.1 | 2-Oxoglutarate [mitochondria] + Reduced glutathione [cytosol] <-> 2-Oxoglutarate [cytosol] + Reduced glutathione [mitochondria] | several | - | - | -
Mitochondrial Carrier (MC) TCDB:2.A.29.2.7 | Reduced glutathione [cytosol] + phosphate [mitochondria] <-> Reduced glutathione [mitochondria] + phosphate [cytosol] | several | - | - | -
Mitochondrial Carrier (MC) TCDB:2.A.29.7.2 | Isocitrate [mitochondria] + (S)-malate(2-) [cytosol] <-> Isocitrate [cytosol] + (S)-malate(2-) [mitochondria] | several | - | - | -
Mitochondrial Carrier (MC) TCDB:2.A.29.7.2 | Isocitrate [mitochondria] + Succinate [cytosol] <-> Isocitrate [cytosol] + Succinate [mitochondria] | several | - | - | -
Mitochondrial Carrier (MC) TCDB:2.A.29.7.2 | Isocitrate [mitochondria] + oxalate(2-) [cytosol] <-> Isocitrate [cytosol] + oxalate(2-) [mitochondria] | several | - | - | -
Mitochondrial Carrier (MC) TCDB:2.A.29.7.2 | H+ [cytosol] + Isocitrate [cytosol] + Succinate [mitochondria] -> H+ [mitochondria] + Isocitrate [mitochondria] + Succinate [cytosol] | several | - | - | -
Mitochondrial Carrier (MC) TCDB:2.A.29.7.2 | Isocitrate [mitochondria] + Phosphoenolpyruvate [cytosol] <-> Isocitrate [cytosol] + Phosphoenolpyruvate [mitochondria] | several | - | - | -
Mitochondrial Carrier (MC) TCDB:2.A.29.7.2 | H+ [cytosol] + Isocitrate [cytosol] + (S)-malate(2-) [mitochondria] -> H+ [mitochondria] + Isocitrate [mitochondria] + (S)-malate(2-) [cytosol] | several | - | - | -
Malate:sulfite antiport, mitochondrial | (S)-malate(2-) [cytosol] + sulfite [mitochondria] <-> (S)-malate(2-) [mitochondria] + sulfite [cytosol] | several | - | 100766192 | -
malate transport, mitochondrial | (S)-malate(2-) [cytosol] + phosphate [mitochondria] <-> (S)-malate(2-) [mitochondria] + phosphate [cytosol] | several | - | 100766192 | -
Malate:thiosulfate antiport, mitochondrial | (S)-malate(2-) [cytosol] + thiosulfate(2-) [mitochondria] <-> (S)-malate(2-) [mitochondria] + thiosulfate(2-) [cytosol] | several | - | 100766192 | -
Mitochondrial Carrier (MC) TCDB:2.A.29.7.2 | Cis-aconitate(3-); (1Z)-prop-1-ene-1,2,3-tricarboxylat [cytosol] + H+ [cytosol] + (S)-malate(2-) [mitochondria] -> Cis-aconitate(3-); (1Z)-prop-1-ene-1,2,3-tricarboxylat [mitochondria] + H+ [mitochondria] + (S)-malate(2-) [cytosol] | several | - | - | -
Mitochondrial Carrier (MC) TCDB:2.A.29.2.2 | sulfite [mitochondria] + Succinate [cytosol] <-> sulfite [cytosol] + Succinate [mitochondria] | several | - | - | -
Mitochondrial Carrier (MC) TCDB:2.A.29.2.2 | Malonate; propanedioate [cytosol] + sulfite [mitochondria] <-> Malonate; propanedioate [mitochondria] + sulfite [cytosol] | several | - | - | -
Mitochondrial Carrier (MC) TCDB:2.A.29.2.2 | Malonate; propanedioate [cytosol] + phosphate [mitochondria] <-> Malonate; propanedioate [mitochondria] + phosphate [cytosol] | several | - | - | -
Mitochondrial Carrier (MC) TCDB:2.A.29.2.2 | Malonate; propanedioate [cytosol] + sulfate [mitochondria] <-> Malonate; propanedioate [mitochondria] + sulfate [cytosol] | several | - | - | -
Mitochondrial Carrier (MC) TCDB:2.A.29.7.2 | Citrate [cytosol] + H+ [cytosol] + Succinate [mitochondria] -> Citrate [mitochondria] + H+ [mitochondria] + Succinate [cytosol] | several | - | - | -
Mitochondrial Carrier (MC) TCDB:2.A.29.7.2 | H+ [cytosol] + Isocitrate [cytosol] + oxalate(2-) [mitochondria] -> H+ [mitochondria] + Isocitrate [mitochondria] + oxalate(2-) [cytosol] | several | - | - | -

Subsystem: TRANSPORT, MITOCHONDRIAL